A KEGG organism pathway
Organism: Brevundimonas sp. DS20 (Prokaryotes > Bacteria > Alphaproteobacteria > Brevundimonas)
Projected from a reference pathway through KEGG orthologs, so not all of it need apply to this organism.

[Reaction sequence 1 (genes listed for only part of it)]
1) L-Glutamate => L-Glutamyl-tRNA(Glu). tRNA(Glu) + L-Glutamate + ATP <=> L-Glutamyl-tRNA(Glu) + Diphosphate + AMP (R05578, EC 6.1.1.17). Catalysed by glutamyl-tRNA synthetase: JL11_10155, JL11_14145.
2) L-Glutamyl-tRNA(Glu) => (S)-4-Amino-5-oxopentanoate. Reaction R04109. No gene is listed for this step.
3) (S)-4-Amino-5-oxopentanoate => 5-Aminolevulinate. Reaction R02272. No gene is listed for this step.
4) 5-Aminolevulinate => Porphobilinogen. 2 5-Aminolevulinate <=> Porphobilinogen + 2 H2O (R00036, EC 4.2.1.24). Catalysed by porphobilinogen synthase: JL11_10230.
5) Porphobilinogen => Hydroxymethylbilane. 4 Porphobilinogen + H2O <=> Hydroxymethylbilane + 4 Ammonia (R00084, EC 2.5.1.61). Catalysed by hydroxymethylbilane synthase: JL11_16895.
6) Hydroxymethylbilane => Uroporphyrinogen III. Hydroxymethylbilane <=> Uroporphyrinogen III + H2O (R03165, EC 4.2.1.75). Catalysed by uroporphyrinogen-III synthase: JL11_16900.
7) Uroporphyrinogen III => Coproporphyrinogen III. Uroporphyrinogen III <=> Coproporphyrinogen III + 4 CO2 (R03197, EC 4.1.1.37). Catalysed by uroporphyrinogen decarboxylase: JL11_03350.
8) Coproporphyrinogen III => Protoporphyrinogen IX. Coproporphyrinogen III + Oxygen <=> Protoporphyrinogen IX + 2 CO2 + 2 H2O (R03220, EC 1.3.3.3). Catalysed by coproporphyrinogen III oxidase: JL11_14185. Alternatively: Coproporphyrinogen III + 2 S-Adenosyl-L-methionine <=> Protoporphyrinogen IX + 2 CO2 + 2 L-Methionine + 2 5'-Deoxyadenosine (R06895, EC 1.3.98.3). Catalysed by oxygen-independent coproporphyrinogen III oxidase: JL11_14650.
9) Protoporphyrinogen IX => Protoporphyrin. Protoporphyrinogen IX + 3 Acceptor <=> Protoporphyrin + 3 Reduced acceptor (R12605, EC 1.3.99.-). Catalysed by protoporphyrinogen IX oxidase: JL11_03360.
10) Protoporphyrin => Heme. Protoporphyrin + Fe2+ <=> Heme + 2 H+ (R00310, EC 4.98.1.1). Catalysed by protoporphyrin/coproporphyrin ferrochelatase: JL11_03355.

[Reaction sequence 2 (genes listed for only part of it)]
1) L-Glutamyl-tRNA(Glu) => (S)-4-Amino-5-oxopentanoate. Reaction R04109. No gene is listed for this step.
2) (S)-4-Amino-5-oxopentanoate => 5-Aminolevulinate. Reaction R02272. No gene is listed for this step.
3) 5-Aminolevulinate => Porphobilinogen. Reaction R00036 (JL11_10230), as in step 4 of reaction sequence 1.
4) Porphobilinogen => Hydroxymethylbilane. Reaction R00084 (JL11_16895), as in step 5 of reaction sequence 1.
5) Hydroxymethylbilane => Uroporphyrinogen III. Reaction R03165 (JL11_16900), as in step 6 of reaction sequence 1.
6) Uroporphyrinogen III => Precorrin 2. 2 S-Adenosyl-L-methionine + Uroporphyrinogen III <=> 2 S-Adenosyl-L-homocysteine + Precorrin 2 (R03194, EC 2.1.1.107). Catalysed by uroporphyrin-III C-methyltransferase / precorrin-2 dehydrogenase / sirohydrochlorin ferrochelatase: JL11_15195.
7) Precorrin 2 => Sirohydrochlorin. Precorrin 2 + NAD+ <=> Sirohydrochlorin + NADH + H+ (R03947, EC 1.3.1.76). Catalysed by uroporphyrin-III C-methyltransferase / precorrin-2 dehydrogenase / sirohydrochlorin ferrochelatase: JL11_15195.
8) Sirohydrochlorin => Siroheme. Siroheme + 2 H+ <=> Fe2+ + Sirohydrochlorin (R02864, EC 4.99.1.4). Catalysed by uroporphyrin-III C-methyltransferase / precorrin-2 dehydrogenase / sirohydrochlorin ferrochelatase: JL11_15195.

[Further reactions]
Hydrogenobyrinate a,c diamide => Cob(II)yrinate a,c diamide. Hydrogenobyrinate a,c diamide + Cobalt ion + ATP + H2O <=> Cob(II)yrinate a,c diamide + Orthophosphate + ADP + H+ (R05227, EC 6.6.1.2). Catalysed by cobaltochelatase CobS: JL11_10360; cobaltochelatase CobT: JL11_02895.
Cob(II)yrinate a,c diamide => Adenosyl cobyrinate a,c diamide. 2 ATP + 2 Cob(II)yrinate a,c diamide + [Reduced NADPH---hemoprotein reductase] <=> 2 Triphosphate + 2 Adenosyl cobyrinate a,c diamide + [Oxidized NADPH---hemoprotein reductase] (R12184, EC 2.5.1.17). Catalysed by cob(I)alamin adenosyltransferase: JL11_03775.
Coproporphyrin III => Fe-coproporphyrin III. Fe-coproporphyrin III + 2 H+ <=> Coproporphyrin III + Fe2+ (R11329, EC 4.99.1.9). Catalysed by protoporphyrin/coproporphyrin ferrochelatase: JL11_03355.
Glycine => 5-Aminolevulinate. Succinyl-CoA + Glycine <=> 5-Aminolevulinate + CoA + CO2 (R00830, EC 2.3.1.37). Catalysed by 5-aminolevulinate synthase: JL11_12725.
Cob(I)yrinate a,c diamide => Adenosyl cobyrinate a,c diamide. Cob(I)yrinate a,c diamide + ATP <=> Adenosyl cobyrinate a,c diamide + Triphosphate (R05220, EC 2.5.1.17). Catalysed by cob(I)alamin adenosyltransferase: JL11_03775.
Uroporphyrinogen I => Coproporphyrinogen I. Uroporphyrinogen I <=> Coproporphyrinogen I + 4 CO2 (R04972, EC 4.1.1.37). Catalysed by uroporphyrinogen decarboxylase: JL11_03350.
Fe2+ => Fe3+. Oxygen + 4 Fe2+ + 4 H+ <=> 4 Fe3+ + 2 H2O (R00078, EC 1.16.3.1). Catalysed by bacterioferritin: JL11_09370.
Heme => Heme O. Heme + H2O + trans,trans-Farnesyl diphosphate <=> Heme O + Diphosphate (R07411, EC 2.5.1.141). Catalysed by heme o synthase: JL11_16400.
Heme O => Heme A. Heme O + H2O + 2 Acceptor <=> Heme A + 2 Reduced acceptor (R07412, EC 1.17.99.9). Catalysed by heme a synthase: JL11_12605.
Heme => Biliverdin-IX-delta + Fe2+. Heme + 3 Reduced acceptor + 3 Oxygen <=> Biliverdin-IX-delta + CO + Fe2+ + 3 Acceptor + 3 H2O (R11816, EC 1.14.99.58). Catalysed by heme oxygenase (biliverdin-IX-beta and delta-forming): JL11_13400.
Heme => Biliverdin-IX-beta + Fe2+. Heme + 3 Reduced acceptor + 3 Oxygen <=> Biliverdin-IX-beta + CO + Fe2+ + 3 Acceptor + 3 H2O (R11817, EC 1.14.99.58). Catalysed by heme oxygenase (biliverdin-IX-beta and delta-forming): JL11_13400.
Cob(I)alamin => Cobamide coenzyme. ATP + Cob(I)alamin <=> Triphosphate + Cobamide coenzyme (R01492, EC 2.5.1.17). Catalysed by cob(I)alamin adenosyltransferase: JL11_03775.
Cobinamide => Adenosyl cobinamide. ATP + Cobinamide <=> Triphosphate + Adenosyl cobinamide (R07268, EC 2.5.1.17). Catalysed by cob(I)alamin adenosyltransferase: JL11_03775.

[Compounds on the reference map, across all species]
L-Glutamate; Heme; Glycine; L-Threonine; Cobamide coenzyme; 5-Aminolevulinate; Bilirubin; Biliverdin; Cytochrome c; Cob(II)alamin; Siroheme; Cob(I)alamin; Porphobilinogen; Aquacob(III)alamin; Hydroxymethylbilane; Uroporphyrinogen III; Protoporphyrinogen IX; Hemoglobin; Chlorophyllide; Protoporphyrin; Precorrin 2; Uroporphyrin III; 4,5-Dioxopentanoate; Cyanocobalamin; Protochlorophyllide; L-Glutamyl-tRNA(Glu); Transferrin[Fe(II)]2; Dimethylbenzimidazole; Transferrin[Fe(III)]2; (R)-1-Aminopropan-2-ol; Coproporphyrinogen III; Aminoimidazole ribotide; Magnesium protoporphyrin; (S)-4-Amino-5-oxopentanoate; D-1-Aminopropan-2-ol O-phosphate; Magnesium protoporphyrin monomethyl ester; N1-(5-Phospho-alpha-D-ribosyl)-5,6-dimethylbenzimidazole; Chlorophyll a; Chlorophyll b; Uroporphyrinogen I; Uroporphyrin I; Coproporphyrinogen I; Coproporphyrin I; Coproporphyrin III; Precorrin 3A; Cobyrinate; Cobinamide; alpha-Ribazole; Coenzyme F430; Sirohydrochlorin; Apoferritin; Apotransferrin; Oxyhemoglobin; Myoglobin; Cytochrome a; Catalase; Peroxidase; (3Z)-Phycocyanobilin; Bilirubin beta-diglucuronide; L-Urobilinogen; I-Urobilinogen; D-Urobilinogen; L-Urobilin; Urobilin; D-Urobilin; Pheophytin a; Bacteriopheophytin; (3Z)-Phycoerythrobilin; (3Z)-Phytochromobilin; Precorrin 6Y; Precorrin 6X; Hydrogenobyrinate; Precorrin 3B; Precorrin 4; Precorrin 8X; Precorrin 5; Hydrogenobyrinate a,c diamide; Cob(II)yrinate a,c diamide; Cob(I)yrinate a,c diamide; Adenosyl cobyrinate a,c diamide; Adenosyl cobyrinate hexaamide; Adenosyl cobinamide; Adenosyl cobinamide phosphate; Adenosine-GDP-cobinamide; Bacteriochlorophyll a; Bacteriochlorophyll b; Cobalt-sirohydrochlorin; Cobalt-precorrin 4; Cobalt-precorrin 6; Cobalt-dihydro-precorrin 6; Cobalt-precorrin 8; 15,16-Dihydrobiliverdin; 13(1)-Hydroxy-magnesium-protoporphyrin IX 13-monomethyl ester; 13(1)-Oxo-magnesium-protoporphyrin IX 13-monomethyl ester; Divinylprotochlorophyllide; Divinyl chlorophyllide a; Divinylchlorophyll a; Zn-Bacteriochlorophyll a; L-Threonine O-3-phosphate; Fe2+; Fe3+; Heme A; Heme O; Cobalt-precorrin 5A; Cobalt-precorrin 5B; Cobalt-precorrin 7; 7(1)-Hydroxychlorophyllide a; Chlorophyllide b; Cobalt-factor III; Pheophorbide a; Red chlorophyll catabolite; Pyropheophorbide a; Primary fluorescent chlorophyll catabolite; 7(1)-Hydroxychlorophyll a; 3-Vinylbacteriochlorophyllide a; 3-Hydroxyethylbacteriochlorophyllide a; 3-Hydroxyethylchlorophyllide a; Bacteriochlorophyllide a; Bacteriochlorophyllide b; 8-Ethyl-12-methyl-3-vinylbacteriochlorophyllide d; Bacteriochlorophyllide d; Bacteriochlorophyllide c; Bacteriochlorophyll d; Bacteriochlorophyll c; Ferritin; 5-Oxo-delta-bilirubin; Geranylgeranyl bacteriochlorophyllide a; Fe-coproporphyrin III; 8,12-Diethyl-3-vinylbacteriochlorophyllide d; 12-Ethyl-8-propyl-3-vinylbacteriochlorophyllide d; 12-Ethyl-8-isobutyl-3-vinylbacteriochlorophyllide d; 8-Ethyl-12-methylbacteriochlorophyllide d; 8,12-Diethylbacteriochlorophyllide d; 12-Ethyl-8-propylbacteriochlorophyllide d; 12-Ethyl-8-isobutylbacteriochlorophyllide d; Geranylgeranyl bacteriochlorophyllide b; Nickel-sirohydrochlorin; Nickel-sirohydrochlorin a,c-diamide; 15,17(3)-Seco-F430-17(3)-acid; Bacteriochlorophyllide e; Biliverdin-IX-delta; Biliverdin-IX-beta; 5-Hydroxybenzimidazole; 12,18-Didecarboxysiroheme; Dihydro-heme d1; Heme d1; 5-Methoxybenzimidazole; 5-Methoxy-6-methylbenzimidazole

This pathway is Porphyrin metabolism - Brevundimonas sp. DS20.
KEGG pathway brd00860
Class: Metabolism > Metabolism of cofactors and vitamins

Porphyrins are a group of chemical compounds with the backbone ring structure consisting of four linked pyrrole units. Metal complexes of porphyrins, as well as those of corrinoids with the one-carbon shorter ring structure, play important biological roles. They include iron-containing heme, magnesium-containing chlorophyll, nickel-containing coenzyme F430 and cobalt-containing cobamide (such as vitamin B12 coenzyme) as shown in this map.

[Related pathways]
Purine metabolism; Alanine, aspartate and glutamate metabolism; Glycine, serine and threonine metabolism; Riboflavin metabolism
